Teichoic Acid Biosynthesis in an organism or community that the file does not name
Subsystem of target_model_Cluster30_nrps (kaist-sbml/gem), a genome-scale metabolic model of an organism or community that the file does not name. It holds 5 reactions.

1. glycerol-3-phosphate cytidylyltransferase, EC 2.7.7.39
   CTP + Glycerol 3-phosphate + H+ => Diphosphate + CDPglycerol  (cytoplasm)

2. glycerol teichoic acid synthesis (no sub, n=25)
   N-Acetyl-D-glucosamine + 25 CDPglycerol + UDP-N-acetyl-D-mannosamine => 25 CMP + glycerol teichoic acid (n=25), unlinked, unsubstituted + UDP + 26 H+  (cytoplasm)

3. glycerol techoic acid synthesis (D-ala, n=25)
   N-Acetyl-D-glucosamine + 25 D-Alanine + UDP-N-acetyl-D-mannosamine + 25 CDPglycerol + 25 ATP => 25 AMP + 25 CMP + glycerol teichoic acid (n=25), unlinked, D-ala substituted + UDP + 26 H+ + 25 Diphosphate  (cytoplasm)

4. glycerol teichoic acid synthesis (n=25, glucose sub)
   N-Acetyl-D-glucosamine + 25 CDPglycerol + UDP-N-acetyl-D-mannosamine + 25 UDPglucose => 25 CMP + 26 UDP + glycerol teichoic acid (n=25), unlinked, glucose substituted + 51 H+  (cytoplasm)

5. Tag O reaction for initiation of teichoic acid
   2 H2O + UDP-N-acetyl-D-glucosamine => UMP + N-Acetyl-D-glucosamine + Phosphate + 2 H+  (cytoplasm)